Path2Models BMID000000142753: Lysine degradation
Organism: Bdellovibrio exovorus JSS
7 reactions and 9 genes.
The model assigns no subsystems; reactions are grouped by the KEGG pathway of their KEGG reaction, so a group may be only a fragment of its pathway. Arrows are two-way because the pipeline did not curate directions.

1. (S)-3-Hydroxybutanoyl-CoA:NAD+ oxidoreductase, EC 1.1.1.157, 1.1.1.211, 1.1.1.35
   H(+) + NADH(2-) + acetoacetyl-CoA(4-) <-> (S)-3-hydroxybutanoyl-CoA(4-) + NAD(+)  (intracellular)
   Genes: A11Q_1084 or A11Q_1095

2. (S)-3-Hydroxybutanoyl-CoA hydro-lyase, EC 4.2.1.-, 4.2.1.116, 4.2.1.17, 4.2.1.55
   H2O + crotonoyl-CoA(4-) <-> (S)-3-hydroxybutanoyl-CoA(4-)  (intracellular)
   Genes: A11Q_1084 or A11Q_1096

3. Butanoyl-CoA:(acceptor) 2,3-oxidoreductase, EC 1.3.1.44, 1.3.8.1, 1.3.99.2
   H(+) + NADH(2-) + crotonoyl-CoA(4-) <-> butanoyl-CoA + NAD(+)  (intracellular)
   Genes: A11Q_1394

4. Acetyl-CoA:acetyl-CoA C-acetyltransferase, EC 2.3.1.16, 2.3.1.9
   CoA + acetoacetyl-CoA(4-) <-> 2 acetyl-CoA(4-)  (intracellular)
   Genes: A11Q_1274 or A11Q_2327

5. 2-Oxoadipate:lipoamde 2-oxidoreductase(decarboxylating and acceptor-succinylating), EC 1.2.4.2
   2 H(+) + 2-oxoadipate(2-) + Enzyme N6-(lipoyl)lysine <-> CO(2) + [Dihydrolipoyllysine-residue succinyltransferase] S-glutaryldihydrolipoyllysine  (intracellular)
   Genes: A11Q_1815

6. Glutaryl-CoA:dihydrolipoamide S-succinyltransferase, EC 2.3.1.61
   dihydrolipoylprotein + glutaryl-CoA(5-) <-> CoA + [Dihydrolipoyllysine-residue succinyltransferase] S-glutaryldihydrolipoyllysine  (intracellular)
   Genes: A11Q_1816

7. Glutaryl-CoA:(acceptor) 2,3-oxidoreductase (decarboxylating), EC 1.3.8.6, 1.3.99.7
   CO(2) + crotonoyl-CoA(4-) + a reduced electron-transfer flavoprotein <-> Electron-transferring flavoprotein + glutaryl-CoA(5-)  (intracellular)
   Genes: A11Q_2477

Genes: A11Q_1084, A11Q_1095, A11Q_1096, A11Q_1274, A11Q_2327, A11Q_1815, A11Q_2477, A11Q_1816, A11Q_1394